One subsystem of AGORA2 Propionibacterium avidum 44067, a genome-scale metabolic model of Propionibacterium avidum 44067, version 2.01: 9 reactions and 10 genes.
Reactions are grouped by the subsystem they have in other AGORA2 strains.

1. 4-hydroxy-tetrahydrodipicolinate synthase
   L-Aspartate 4-semialdehyde + Pyruvate <=> 4-hydroxy-tetrahydrodipicolinate + Water + proton  (cytoplasm)
   Genes: 1170318.3.1557.peg or 1170318.3.209.peg

2. 4-hydroxy-tetrahydrodipicolinate reductase
   4-hydroxy-tetrahydrodipicolinate + proton + Nicotinamide adenine dinucleotide - reduced <=> Water + Nicotinamide adenine dinucleotide + 2,3,4,5-Tetrahydrodipicolinate  (cytoplasm)
   Genes: 1170318.3.733.peg

3. L,L-diaminopimelate aminotransferase, EC 2.6.1.83
   LL-2,6-Diaminoheptanedioate + 2-Oxoglutarate <=> L-glutamate + Water + proton + 2,3,4,5-Tetrahydrodipicolinate  (cytoplasm)
   Genes: 1170318.3.2043.peg
   MetaNetX MNXR33992

4. succinyldiaminopimelate transaminase, EC 2.6.1.17
   2-Oxoglutarate + N-Succinyl-LL-2,6-diaminoheptanedioate <=> L-glutamate + N-Succinyl-2-L-amino-6-oxoheptanedioate  (cytoplasm)
   Genes: 1170318.3.1567_9.peg
   MetaNetX MNXR32377

5. tetrahydrodipicolinate succinylase, EC 2.3.1.117
   Water + Succinyl-CoA + 2,3,4,5-Tetrahydrodipicolinate => Coenzyme A + N-Succinyl-2-L-amino-6-oxoheptanedioate  (cytoplasm)
   Genes: 1170318.3.1565.peg
   MetaNetX MNXR5036

6. Lysine biosynthesis AAA pathway 2/AcetylCoA to Lysine
   N2-Acetyl-L-aminoadipyl-delta-phosphate + Nicotinamide adenine dinucleotide phosphate - reduced => N2-Acetyl-L-aminoadipate semialdehyde + Nicotinamide adenine dinucleotide phosphate + hydrogenphosphate  (cytoplasm)
   Genes: g.30858.CDS.1911
   MetaNetX MNXR22677

7. N-acetyl-L,L-diaminopimelate deacetylase, EC 3.5.1.47
   Water + N6-Acetyl-LL-2,6-diaminoheptanedioate <=> LL-2,6-Diaminoheptanedioate + Acetate  (cytoplasm)
   Genes: 1170318.3.1218_17.peg
   MetaNetX MNXR6536

8. diaminopimelate decarboxylase, EC 4.1.1.20
   meso-2,6-Diaminoheptanedioate + proton => Carbon dioxide + L-lysine  (cytoplasm)
   Genes: 1170318.3.1596_21.peg
   MetaNetX MNXR1430

9. succinyl-diaminopimelate desuccinylase, EC 3.5.1.18
   Water + N-Succinyl-LL-2,6-diaminoheptanedioate => LL-2,6-Diaminoheptanedioate + Succinate  (cytoplasm)
   Genes: 1170318.3.1562.peg
   MetaNetX MNXR4792

Genes: 1170318.3.2043.peg, 1170318.3.733.peg, 1170318.3.1557.peg, 1170318.3.209.peg, g.30858.CDS.1911, 1170318.3.1218_17.peg, 1170318.3.1596_21.peg, 1170318.3.1562.peg, 1170318.3.1567_9.peg, 1170318.3.1565.peg

Subsystem: Lysine metabolism